iEco1344_EDL933 (laurashub/BMI206IndividualProject): Murein Recycling
Organism: an organism or community that the file does not name
38 reactions and 30 genes.

1. D-alanine-D-alanine dipeptidase (r_ALAALAD), EC 3.4.17.14
   D-Alanyl-D-alanine + H2O => 2 D-Alanine  (cytosol)
   Genes: Z2222

2. murein D,D-endopeptidase (murein3px4p) (periplasm) (r_MDDEP2PP)
   H2O + two disacharide linked murein units, tripeptide crosslinked tetrapeptide (A2pm->D-ala) (middle of chain) => two linked disacharide tetrapeptide and tripeptide murein units (uncrosslinked, middle of chain)  (periplasm)
   Genes: (Z4544) or (Z3591) or (Z3383)

3. murein lytic transglycosylase (murein4p3p) (periplasm) (r_MLTGY2PP)
   two linked disacharide tetrapeptide and tripeptide murein units (uncrosslinked, middle of chain) => N-Acetyl-D-glucosamine(anhydrous)N-Acetylmuramyl-tripeptide + N-Acetyl-D-glucosamine(anhydrous)N-Acetylmuramyl-tetrapeptide  (periplasm)
   Genes: (Z5994) or (Z4130) or (Z4004) or (Z1956) or (Z4308)

4. N-Acetyl-D-glucosamine(anhydrous)N-Acetylmuramyl-tripeptide amidase (periplasm) (r_AGM3PAPP)
   N-Acetyl-D-glucosamine(anhydrous)N-Acetylmuramyl-tripeptide + H2O => N-Acetyl-D-glucosamine(anhydrous)N-Acetylmuramic acid + L-alanine-D-glutamate-meso-2,6-diaminoheptanedioate  (periplasm)
   Genes: (Z5776) or (Z3700) or (Z4134)

5. GlcNAc-anhMurNAc transport in via proton symport (periplasm) (r_AGMT2PP)
   N-Acetyl-D-glucosamine(anhydrous)N-Acetylmuramic acid [periplasm] + H+ [periplasm] => N-Acetyl-D-glucosamine(anhydrous)N-Acetylmuramic acid [cytosol] + H+ [cytosol]
   Genes: Z0536

6. N-Acetyl-D-glucosamine(anhydrous)N-Acetylmuramyl beta -1,4-N-acetylglucosaminidase (r_AGMH)
   N-Acetyl-D-glucosamine(anhydrous)N-Acetylmuramic acid + H2O => N-Acetyl-D-glucosamine + 1,6-anhydrous-N-Acetylmuramate  (cytosol)
   Genes: Z1746

7. N-acetylglucosamine kinase (r_ACGAMK), EC 2.7.1.59
   N-Acetyl-D-glucosamine + ATP => N-Acetyl-D-glucosamine 6-phosphate + ADP + H+  (cytosol)
   Genes: Z1760

8. 1,6-anhydrous-N-Acetylmuramate kinase (r_ANHMK)
   1,6-anhydrous-N-Acetylmuramate + ATP + H2O => N-acetylmuramate 6-phosphate + ADP + H+  (cytosol)
   Genes: Z2654

9. tripeptide (LalaDgluMdap) transport via ABC system (periplasm) (r_3PEPTABCPP)
   ATP [cytosol] + H2O [cytosol] + L-alanine-D-glutamate-meso-2,6-diaminoheptanedioate [periplasm] => ADP [cytosol] + H+ [cytosol] + L-alanine-D-glutamate-meso-2,6-diaminoheptanedioate [cytosol] + Phosphate [cytosol]
   Genes: Z2020 and Z2021 and Z2022 and Z2023 and Z2438

10. L-alanyl-gamma-D-glutamyl-meso-diaminopimelate hydrolase (r_LADGMDH)
   H2O + L-alanine-D-glutamate-meso-2,6-diaminoheptanedioate => meso-2,6-Diaminoheptanedioate + L-alanine-D-glutamate  (cytosol)
   Genes: Z2448

11. L-alanyl-gamma-glutamate epimerase (r_ALAGLUE)
   L-alanine-D-glutamate <=> L-alanine-L-glutamate  (cytosol)
   Genes: Z2450

12. L-alanyl-gamma-L-glutamate peptidase (r_LALGP)
   H2O + L-alanine-L-glutamate => L-Alanine + L-Glutamate  (cytosol)
   Genes: Z0298

13. UDP-N-acetylmuramate:L-alanyl-gamma-D-glutamyl-meso-diaminopimelate ligase (r_UM3PL)
   ATP + L-alanine-D-glutamate-meso-2,6-diaminoheptanedioate + UDP-N-acetylmuramate => ADP + H+ + Phosphate + UDP-N-acetylmuramoyl-L-alanyl-D-gamma-glutamyl-meso-2,6-diaminopimelate  (cytosol)
   Genes: Z5843

14. GlcNAc-anhMurNAc tripeptide transport in via proton symport (periplasm) (r_AGM3PT2PP)
   N-Acetyl-D-glucosamine(anhydrous)N-Acetylmuramyl-tripeptide [periplasm] + H+ [periplasm] => N-Acetyl-D-glucosamine(anhydrous)N-Acetylmuramyl-tripeptide [cytosol] + H+ [cytosol]
   Genes: Z0536

15. N-Acetyl-D-glucosamine(anhydrous)N-Acetylmuramyl-tripeptide amidase (r_AGM3PA)
   N-Acetyl-D-glucosamine(anhydrous)N-Acetylmuramyl-tripeptide + H2O => N-Acetyl-D-glucosamine(anhydrous)N-Acetylmuramic acid + L-alanine-D-glutamate-meso-2,6-diaminoheptanedioate  (cytosol)
   Genes: (Z0120) or (Z1100)

16. N-Acetyl-D-glucosamine(anhydrous)N-Acetylmuramyl-tripeptide beta -1,4-N-acetylglucosaminidase (r_AGM3PH)
   N-Acetyl-D-glucosamine(anhydrous)N-Acetylmuramyl-tripeptide + H2O => N-Acetyl-D-glucosamine + 1,6-anhydrous-N-Acetylmuramyl-tripeptide  (cytosol)
   Genes: Z1746

17. anhydrous-N-Acetylmuramyl-tripeptide amidase (r_AM3PA)
   1,6-anhydrous-N-Acetylmuramyl-tripeptide + H2O => 1,6-anhydrous-N-Acetylmuramate + L-alanine-D-glutamate-meso-2,6-diaminoheptanedioate  (cytosol)
   Genes: (Z0120) or (Z1100)

18. N-Acetyl-D-glucosamine(anhydrous)N-Acetylmuramyl-tetrapeptide amidase (periplasm) (r_AGM4PAPP)
   N-Acetyl-D-glucosamine(anhydrous)N-Acetylmuramyl-tetrapeptide + H2O => N-Acetyl-D-glucosamine(anhydrous)N-Acetylmuramic acid + L-alanine-D-glutamate-meso-2,6-diaminoheptanedioate-D-alanine  (periplasm)
   Genes: (Z4134) or (Z5776) or (Z3700)

19. tetrapeptide L,D-carboxypeptidase (periplasm) (r_4PCPPP)
   H2O + L-alanine-D-glutamate-meso-2,6-diaminoheptanedioate-D-alanine => D-Alanine + L-alanine-D-glutamate-meso-2,6-diaminoheptanedioate  (periplasm)
   Genes: NONE

20. tetrapeptide (LalaDgluMdapDala) transport via ABC system (periplasm) (r_4PEPTABCPP)
   ATP [cytosol] + H2O [cytosol] + L-alanine-D-glutamate-meso-2,6-diaminoheptanedioate-D-alanine [periplasm] => ADP [cytosol] + H+ [cytosol] + L-alanine-D-glutamate-meso-2,6-diaminoheptanedioate-D-alanine [cytosol] + Phosphate [cytosol]
   Genes: Z2019 and Z2020 and Z2021 and Z2022 and Z2023

21. tetrapeptide L,D-carboxypeptidase (r_4PCP)
   H2O + L-alanine-D-glutamate-meso-2,6-diaminoheptanedioate-D-alanine => D-Alanine + L-alanine-D-glutamate-meso-2,6-diaminoheptanedioate  (cytosol)
   Genes: Z1955

22. UDP-N-acetylmuramate:L-alanyl-gamma-D-glutamyl-meso-diaminopimelate-D-alanine ligase (r_UM4PL)
   ATP + L-alanine-D-glutamate-meso-2,6-diaminoheptanedioate-D-alanine + UDP-N-acetylmuramate => ADP + H+ + Phosphate + UDP-N-acetylmuramoyl-L-alanyl-D-gamma-glutamyl-meso-2,6-diaminopimelate-D-alanine  (cytosol)
   Genes: Z5843

23. UDP-N-acetylmuramoyl-L-alanyl-D-gamma-glutamyl-meso-2,6-diaminopimelate-D-alanine L,D-carboxypeptidase (r_UM4PCP)
   H2O + UDP-N-acetylmuramoyl-L-alanyl-D-gamma-glutamyl-meso-2,6-diaminopimelate-D-alanine => D-Alanine + UDP-N-acetylmuramoyl-L-alanyl-D-gamma-glutamyl-meso-2,6-diaminopimelate  (cytosol)
   Genes: Z1955

24. N-Acetyl-D-glucosamine(anhydrous)N-Acetylmuramyl-tetrapeptide L,D-carboxypeptidase (periplasmic) (r_AGM4PCPPP)
   N-Acetyl-D-glucosamine(anhydrous)N-Acetylmuramyl-tetrapeptide + H2O => D-Alanine + N-Acetyl-D-glucosamine(anhydrous)N-Acetylmuramyl-tripeptide  (periplasm)
   Genes: NONE

25. GlcNAc-anhMurNAc tetrapeptide transport in via proton symport (periplasm) (r_AGM4PT2PP)
   N-Acetyl-D-glucosamine(anhydrous)N-Acetylmuramyl-tetrapeptide [periplasm] + H+ [periplasm] => N-Acetyl-D-glucosamine(anhydrous)N-Acetylmuramyl-tetrapeptide [cytosol] + H+ [cytosol]
   Genes: Z0536

26. N-Acetyl-D-glucosamine(anhydrous)N-Acetylmuramyl-tetrapeptide amidase (r_AGM4PA)
   N-Acetyl-D-glucosamine(anhydrous)N-Acetylmuramyl-tetrapeptide + H2O => N-Acetyl-D-glucosamine(anhydrous)N-Acetylmuramic acid + L-alanine-D-glutamate-meso-2,6-diaminoheptanedioate-D-alanine  (cytosol)
   Genes: (Z0120) or (Z1100)

27. N-Acetyl-D-glucosamine(anhydrous)N-Acetylmuramyl-tetrapeptide L,D-carboxypeptidase (r_AGM4PCP)
   N-Acetyl-D-glucosamine(anhydrous)N-Acetylmuramyl-tetrapeptide + H2O => D-Alanine + N-Acetyl-D-glucosamine(anhydrous)N-Acetylmuramyl-tripeptide  (cytosol)
   Genes: Z1955

28. N-Acetyl-D-glucosamine(anhydrous)N-Acetylmuramyl-tetrapeptide beta -1,4-N-acetylglucosaminidase (r_AGM4PH)
   N-Acetyl-D-glucosamine(anhydrous)N-Acetylmuramyl-tetrapeptide + H2O => N-Acetyl-D-glucosamine + 1,6-anhydrous-N-Acetylmuramyl-tetrapeptide  (cytosol)
   Genes: Z1746

29. anhydrous-N-Acetylmuramyl-tetrapeptide amidase (r_AM4PA)
   1,6-anhydrous-N-Acetylmuramyl-tetrapeptide + H2O => 1,6-anhydrous-N-Acetylmuramate + L-alanine-D-glutamate-meso-2,6-diaminoheptanedioate-D-alanine  (cytosol)
   Genes: (Z0120) or (Z1100)

30. anhydrous-N-Acetylmuramyl-tetrapeptide L,D-carboxypeptidase (r_AM4PCP)
   1,6-anhydrous-N-Acetylmuramyl-tetrapeptide + H2O => D-Alanine + 1,6-anhydrous-N-Acetylmuramyl-tripeptide  (cytosol)
   Genes: Z1955

31. murein D,D-endopeptidase (murein5px4p) (periplasm) (r_MDDEP3PP)
   H2O + two disacharide linked murein units, pentapeptide crosslinked tetrapeptide (A2pm->D-ala) (middle of chain) => two linked disacharide pentapeptide and tetrapeptide murein units (uncrosslinked, middle of chain)  (periplasm)
   Genes: (Z4544) or (Z3591) or (Z3383)

32. murein D,D-endopeptidase (murein4px4px4p) (periplasm) (r_MDDEP4PP)
   H2O + three disacharide linked murein units (tetrapeptide crosslinked tetrapeptide (A2pm->D-ala) and tetrapeptide corsslinked tetrapeptide (A2pm->D-ala)) (middle of chain) => three disacharide linked murein units (tetrapeptide crosslinked tetrapeptide (A2pm->D-ala), one uncrosslinked tetrapaptide) (middle of chain)  (periplasm)
   Genes: (Z4544) or (Z3591) or (Z3383)

33. murein lytic transglycosylase (murein4px4p4p) (periplasm) (r_MLTGY4PP)
   three disacharide linked murein units (tetrapeptide crosslinked tetrapeptide (A2pm->D-ala), one uncrosslinked tetrapaptide) (middle of chain) => N-Acetyl-D-glucosamine(anhydrous)N-Acetylmuramyl-tetrapeptide + two disacharide linked murein units, tetrapeptide corsslinked tetrapeptide (A2pm->D-ala) (middle of chain)  (periplasm)
   Genes: (Z5994) or (Z4130) or (Z4004) or (Z1956) or (Z4308)

34. murein D,D-endopeptidase (murein4px4p) (periplasm) (r_MDDEP1PP)
   H2O + two disacharide linked murein units, tetrapeptide corsslinked tetrapeptide (A2pm->D-ala) (middle of chain) => two linked disacharide tetrapeptide murein units (uncrosslinked, middle of chain)  (periplasm)
   Genes: (Z4544) or (Z3591) or (Z3383)

35. murein lytic transglycosylase (murein4p4p) (periplasm) (r_MLTGY1PP)
   two linked disacharide tetrapeptide murein units (uncrosslinked, middle of chain) => 2 N-Acetyl-D-glucosamine(anhydrous)N-Acetylmuramyl-tetrapeptide  (periplasm)
   Genes: (Z5994) or (Z4130) or (Z4004) or (Z1956) or (Z4308)

36. murein L,D-endopeptidase (murein3px3p) (periplasm) (r_MLDEP1PP)
   H2O + two disacharide linked murein units, tripeptide crosslinked tripeptide (A2pm->A2pm) (middle of chain) => two linked disacharide tripeptide murein units (uncrosslinked, middle of chain)  (periplasm)
   Genes: NONE

37. murein lytic transglycosylase (murein3p3p) (periplasm) (r_MLTGY3PP)
   two linked disacharide tripeptide murein units (uncrosslinked, middle of chain) => 2 N-Acetyl-D-glucosamine(anhydrous)N-Acetylmuramyl-tripeptide  (periplasm)
   Genes: (Z5994) or (Z4130) or (Z4004) or (Z1956) or (Z4308)

38. murein L,D-endopeptidase (murein5px3p) (periplasm) (r_MLDEP2PP)
   H2O + two disacharide linked murein units, pentapeptide corsslinked tripeptide (A2pm->A2pm) (middle of chain) => two linked disacharide pentapeptide and tripeptide murein units (uncrosslinked, middle of chain)  (periplasm)
   Genes: NONE

Genes: Z2020, Z2021, Z2022, Z2023, Z2438, Z1955, NONE, Z2019, Z1760, Z0120, Z1100, Z5776, Z3700, Z4134, Z1746, Z0536, Z2222, Z2450, Z2654, Z2448, Z0298, Z4544, Z3591, Z3383, Z5994, Z4130, Z4004, Z1956, Z4308, Z5843